Path2Models BMID000000141717: Arginine and proline metabolism
Organism: Flavobacterium branchiophilum (strain FL-15)
47 reactions and 60 genes.
The model assigns no subsystems; reactions are grouped by the KEGG pathway of their KEGG reaction, so a group may be only a fragment of its pathway. Arrows are two-way because the pipeline did not curate directions.

1. 2-(Nomega-L-arginino)succinate arginine-lyase (fumarate-forming), EC 4.3.2.1
   L-argininium(1+) + fumarate(2-) ⇌ (N(omega)-L-arginino)succinate(1-)  (intracellular)
   Genes: FBFL15_2072 or MetaCyc_GHGD_2072_MONOMER
   KEGG R01086

2. L-Citrulline:L-aspartate ligase (AMP-forming), EC 6.3.4.5
   H(+) + diphosphate(3-) + AMP + (N(omega)-L-arginino)succinate(1-) ⇌ L-citrulline zwitterion + ATP + L-aspartate(1-)  (intracellular)
   Genes: FBFL15_2064 or MetaCyc_GHGD_2064_MONOMER
   KEGG R01954

3. N-acetyl-L-citrulline amidohydrolase, EC 3.5.1.16, 3.5.1.-
   H2O + N-acetyl-L-citrullinate ⇌ L-citrulline zwitterion + acetate  (intracellular)
   Genes: FBFL15_2071 or MetaCyc_GHGD_2071_MONOMER
   KEGG R09107

4. N2-Acetyl-L-ornithine amidohydrolase, EC 3.5.1.14, 3.5.1.16
   H2O + N(2)-acetyl-L-ornithine zwitterion ⇌ L-ornithinium(1+) + acetate  (intracellular)
   Genes: FBFL15_2071 or MetaCyc_GHGD_2071_MONOMER
   KEGG R00669

5. L-Ornithine:2-oxo-acid aminotransferase, EC 2.6.1.13
   L-ornithinium(1+) + 2-oxoglutarate ⇌ L-glutamic 5-semialdehyde zwitterion + L-glutamate  (intracellular)
   Genes: FBFL15_1482 or MetaCyc_GHGD_1482_MONOMER
   KEGG R00667

6. L-Glutamate 5-semialdehyde:NAD+ oxidoreductase, EC 1.5.1.12
   H2O + L-glutamic 5-semialdehyde zwitterion + NAD(+) ⇌ 2 H(+) + NADH(2-) + L-glutamate  (intracellular)
   Genes: FBFL15_0558
   KEGG R00245

7. L-Glutamate:NADP+ oxidoreductase (deaminating), EC 1.4.1.13, 1.4.1.2, 1.4.1.3, 1.4.1.4
   H2O + NADP(+) + L-glutamate ⇌ H(+) + NH4(+) + 2-oxoglutarate + NADPH  (intracellular)
   Genes: FBFL15_2756 or FBFL15_0639 or FBFL15_1891 or FBFL15_1969 or MetaCyc_GHGD_1969_MONOMER or MetaCyc_GHGD_1970_MONOMER or MetaCyc_GHGD_2756_MONOMER
   KEGG R00248

8. N2-Acetyl-L-ornithine:2-oxoglutarate aminotransferase, EC 2.6.1.11
   2-oxoglutarate + N(2)-acetyl-L-ornithine zwitterion ⇌ 2-acetamido-5-oxopentanoate + L-glutamate  (intracellular)
   Genes: FBFL15_2066 or MetaCyc_GHGD_924_MONOMER
   KEGG R02283

9. N-acetyl-L-glutamate-5-semialdehyde:NADP+ 5-oxidoreductase (phosphrylating), EC 1.2.1.38
   H(+) + N-acetyl-L-gamma-glutamyl phosphate(3-) + NADPH ⇌ 2-acetamido-5-oxopentanoate + NADP(+) + phosphate  (intracellular)
   Genes: FBFL15_2065 or MetaCyc_GHGD_2065_MONOMER
   KEGG R03443

10. (S)-1-pyrroline-5-carboxylate:NADP+ oxidoreductase, EC 1.5.1.12
   2 H2O + (S)-1-pyrroline-5-carboxylate + NADP(+) ⇌ H(+) + NADPH + L-glutamate  (intracellular)
   Genes: FBFL15_0558 or MetaCyc_GHGD_558_MONOMER
   KEGG R00708

11. L-Glutamate:ammonia ligase (ADP-forming), EC 6.3.1.2
   H(+) + L-glutamine zwitterion + ADP + phosphate ⇌ NH4(+) + ATP + L-glutamate  (intracellular)
   Genes: FBFL15_1429 or MetaCyc_GHGD_1429_MONOMER
   KEGG R00253

12. (S)-1-pyrroline-5-carboxylate:NAD+ oxidoreductase, EC 1.5.1.-, 1.5.1.12
   2 H2O + (S)-1-pyrroline-5-carboxylate + NAD(+) ⇌ H(+) + NADH(2-) + L-glutamate  (intracellular)
   Genes: FBFL15_0558
   KEGG R00707

13. L-erythro-4-hydroxyglutamate:2-oxoglutarate aminotransferase, EC 2.6.1.1, 2.6.1.23
   2-oxoglutarate + 4-hydroxy-L-glutamate(1-) ⇌ L-glutamate + D-4-hydroxy-2-oxoglutarate  (intracellular)
   Genes: FBFL15_0639 or FBFL15_1891
   KEGG R05052

14. D-4-Hydroxy-2-oxoglutarate glyoxylate-lyase, EC 4.1.1.3, 4.1.2.14, 4.1.3.16
   pyruvate + glyoxylate ⇌ D-4-hydroxy-2-oxoglutarate  (intracellular)
   Genes: FBFL15_2672
   KEGG R00471

15. D-Aspartate:2-oxoglutarate aminotransferase, EC 2.6.1.21
   4-hydroxy-L-glutamate(1-) + oxaloacetate ⇌ D-4-hydroxy-2-oxoglutarate + D-aspartate(1-)  (intracellular)
   Genes: FBFL15_0639 or FBFL15_1891
   KEGG R05053

16. ATP:L-glutamate 5-phosphotransferase, EC 2.7.2.11
   ATP + L-glutamate ⇌ L-gamma-glutamyl phosphate(2-) + ADP  (intracellular)
   Genes: FBFL15_2068 or MetaCyc_GHGD_2068_MONOMER
   KEGG R00239

17. L-glutamate-5-semialdehyde:NADP+ 5-oxidoreductase (phosphorylating), EC 1.2.1.41
   H(+) + L-gamma-glutamyl phosphate(2-) + NADPH ⇌ L-glutamic 5-semialdehyde zwitterion + NADP(+) + phosphate  (intracellular)
   Genes: FBFL15_2067 or MetaCyc_GHGD_2067_MONOMER
   KEGG R03313

18. R03314
   H(+) + H2O + (S)-1-pyrroline-5-carboxylate ⇌ L-glutamic 5-semialdehyde zwitterion  (intracellular)
   KEGG R03314

19. L-Proline:NADP+ 5-oxidoreductase, EC 1.5.1.2
   2 H(+) + (S)-1-pyrroline-5-carboxylate + NADPH ⇌ L-proline + NADP(+)  (intracellular)
   Genes: FBFL15_3057 or FBFL15_1784 or MetaCyc_GHGD_3057_MONOMER
   KEGG R01251

20. trans-4-Hydroxy-L-proline:NADP+ 5-oxidoreductase, EC 1.5.1.12, 1.5.1.2
   H(+) + H(+) + NADPH + 1-pyrroline-3-hydroxy-5-carboxylate ⇌ NADP(+) + trans-4-hydroxy-L-proline zwitterion  (intracellular)
   Genes: FBFL15_3057
   KEGG R03293

21. trans-4-Hydroxy-L-proline:NAD+ 5-oxidoreductase, EC 1.5.1.12, 1.5.1.2
   H(+) + H(+) + NADH(2-) + 1-pyrroline-3-hydroxy-5-carboxylate ⇌ NAD(+) + trans-4-hydroxy-L-proline zwitterion  (intracellular)
   Genes: FBFL15_3057
   KEGG R03291

22. trans-4-Hydroxy-L-proline:(acceptor) oxidoreductase, EC 1.5.-.-, 1.5.1.12, 1.5.99.8
   H(+) + FADH2 + 1-pyrroline-3-hydroxy-5-carboxylate ⇌ trans-4-hydroxy-L-proline zwitterion + FAD  (intracellular)
   Genes: FBFL15_3057
   KEGG R03295

23. L-Proline:NAD+ 5-oxidoreductase, EC 1.5.1.2, 1.5.99.8
   H(+) + H(+) + NADH(2-) + (S)-1-pyrroline-5-carboxylate ⇌ L-proline + NAD(+)  (intracellular)
   Genes: FBFL15_3057 or FBFL15_1784
   KEGG R01248

24. L-1-Pyrroline-3-hydroxy-5-carboxylate:NAD+ oxidoreductase, EC 1.5.1.-, 1.5.1.12
   2 H2O + NAD(+) + 1-pyrroline-3-hydroxy-5-carboxylate ⇌ H(+) + NADH(2-) + 4-hydroxy-L-glutamate(1-)  (intracellular)
   Genes: FBFL15_0558 or MetaCyc_GHGD_558_MONOMER
   KEGG R04444

25. L-1-Pyrroline-3-hydroxy-5-carboxylate:NADP+ oxidoreductase, EC 1.5.1.12
   2 H2O + NADP(+) + 1-pyrroline-3-hydroxy-5-carboxylate ⇌ H(+) + 4-hydroxy-L-glutamate(1-) + NADPH  (intracellular)
   Genes: FBFL15_0558
   KEGG R04445

26. L-erythro-4-Hydroxyglutamate:NAD+ oxidoreductase, EC 1.5.1.12, 1.5.99.8
   H2O + L-4-hydroxyglutamate semialdehyde + NAD(+) ⇌ 2 H(+) + NADH(2-) + 4-hydroxy-L-glutamate(1-)  (intracellular)
   Genes: FBFL15_0558 or FBFL15_1784
   KEGG R05051

27. 4-aminobutanal:NAD+ 1-oxidoreductase, EC 1.2.1.-, 1.2.1.19, 1.2.1.3
   H2O + 4-ammoniobutanal + NAD(+) ⇌ 2 H(+) + NADH(2-) + 4-aminobutanoate  (intracellular)
   Genes: FBFL15_0560 or FBFL15_1270 or FBFL15_1538
   KEGG R02549

28. 4-Aminobutyraldehyde:NAD+ oxidoreductase, EC 1.2.1.3
   H2O + 4-ammoniobutanal + NADP(+) ⇌ 2 H(+) + 4-aminobutanoate + NADPH  (intracellular)
   Genes: FBFL15_0560 or FBFL15_1270 or FBFL15_1538
   KEGG R01986

29. N4-Acetylaminobutanal:NAD+ oxidoreductase, EC 1.2.1.3
   2 H(+) + NADH(2-) + 4-acetamidobutanoate ⇌ 4-acetamidobutanal + H2O + NAD(+)  (intracellular)
   Genes: FBFL15_0560 or FBFL15_1270 or FBFL15_1538 or MetaCyc_GHGD_1066_MONOMER or MetaCyc_GHGD_1270_MONOMER or MetaCyc_GHGD_1538_MONOMER
   KEGG R05050

30. L-glutamate:NAD+ oxidoreductase (deaminating), EC 1.4.1.2, 1.4.1.3, 1.4.1.4
   H2O + NAD(+) + L-glutamate ⇌ H(+) + NADH(2-) + NH4(+) + 2-oxoglutarate  (intracellular)
   Genes: FBFL15_2756 or FBFL15_0639 or FBFL15_1891 or FBFL15_1969
   KEGG R00243

31. N-succinyl-L-glutamate 5-semialdehyde:NAD+ oxidoreductase, EC 1.2.1.71
   2 H(+) + NADH(2-) + N-(3-carboxylatopropanoyl)-L-glutamate(3-) ⇌ N-succinyl-L-glutamic 5-semialdehyde(2-) + H2O + NAD(+)  (intracellular)
   Genes: MetaCyc_GHGD_1066_MONOMER
   KEGG R05049

32. L-Glutamine amidohydrolase, EC 1.4.1.13, 1.4.7.1, 3.5.1.2, 3.5.1.38, 4.3.3.6, 6.3.5.4, 6.3.5.5
   H2O + L-glutamine zwitterion ⇌ NH4(+) + L-glutamate  (intracellular)
   Genes: FBFL15_1429 or MetaCyc_GHGD_851_MONOMER or MetaCyc_GHGD_890_MONOMER or MetaCyc_GHGD_1042_MONOMER or MetaCyc_GHGD_1430_MONOMER or MetaCyc_GHGD_1969_MONOMER or MetaCyc_GHGD_1970_MONOMER or MetaCyc_GHGD_2483_MONOMER or MetaCyc_GHGD_2543_MONOMER
   KEGG R00256

33. N2-Acetyl-L-ornithine:L-glutamate N-acetyltransferase, EC 2.3.1.35
   L-ornithinium(1+) + N-acetyl-L-glutamate(2-) ⇌ N(2)-acetyl-L-ornithine zwitterion + L-glutamate  (intracellular)
   Genes: FBFL15_2071
   KEGG R02282

34. acetyl-CoA:L-glutamate N-acetyltransferase, EC 2.1.4.1, 2.3.1.1
   H(+) + CoA + N-acetyl-L-glutamate(2-) ⇌ acetyl-CoA(4-) + L-glutamate  (intracellular)
   Genes: MetaCyc_GHGD_2072_MONOMER
   KEGG R00259

35. acetyl-CoA:putrescine N-acetyltransferase, EC 2.3.1.57
   H(+) + N-acetylputrescinium + CoA ⇌ putrescine + acetyl-CoA(4-)  (intracellular)
   Genes: FBFL15_0403
   KEGG R01154

36. S-adenosylmethioninamine:putrescine 3-aminopropyltransferase, EC 2.5.1.16
   H(+) + spermidine(3+) + 5'-S-methyl-5'-thioadenosine ⇌ putrescine + S-adenosylmethioninaminium  (intracellular)
   Genes: FBFL15_0530 or MetaCyc_GHGD_530_MONOMER or MetaCyc_GHGD_1751_MONOMER
   KEGG R01920

37. S-adenosyl-L-methionine carboxy-lyase [(5-deoxy-5-adenosyl)(3-aminopropyl)methylsulfonium-forming], EC 4.1.1.50
   H(+) + S-adenosyl-L-methionine ⇌ CO(2) + S-adenosylmethioninaminium  (intracellular)
   Genes: FBFL15_0534 or MetaCyc_GHGD_534_MONOMER
   KEGG R00178

38. S-adenosylmethioninamine:spermidine 3-aminopropyltransferase, EC 2.5.1.16, 2.5.1.22
   H(+) + 5'-S-methyl-5'-thioadenosine + spermine(4+) ⇌ spermidine(3+) + S-adenosylmethioninaminium  (intracellular)
   Genes: FBFL15_0530
   KEGG R02869

39. L-arginine carboxy-lyase (agmatine-forming), EC 4.1.1.19
   H(+) + L-argininium(1+) ⇌ CO(2) + agmatinium(2+)  (intracellular)
   Genes: FBFL15_1604 or MetaCyc_GHGD_1604_MONOMER
   KEGG R00566

40. Agmatine amidinohydrolase, EC 3.5.3.11
   H2O + agmatinium(2+) ⇌ urea + putrescine  (intracellular)
   Genes: FBFL15_2705 or MetaCyc_GHGD_2705_MONOMER
   KEGG R01157

41. N-Acetylputrescine acetylhydrolase, EC 3.5.1.62
   putrescine + acetate ⇌ N-acetylputrescinium + H2O  (intracellular)
   Genes: FBFL15_0403
   KEGG R01156

42. L-Arginine amidinohydrolase, EC 3.5.3.1
   H2O + L-argininium(1+) ⇌ L-ornithinium(1+) + urea  (intracellular)
   Genes: MetaCyc_GHGD_1180_MONOMER or MetaCyc_GHGD_2627_MONOMER
   KEGG R00551

43. Carbamoyl-phosphate:L-ornithine carbamoyltransferase, EC 2.1.3.3
   H(+) + L-citrulline zwitterion + phosphate ⇌ L-ornithinium(1+) + carbamoyl phosphate(2-)  (intracellular)
   Genes: MetaCyc_GHGD_2069_MONOMER
   KEGG R01398

44. carbamoyl-phosphate:N2-succinyl-L-ornithine carbamoyltransferase, EC 2.1.3.11
   H(+) + N(2)-(3-carboxylatopropionyl)-L-citrullinate + phosphate ⇌ N(2)-succinyl-L-ornithinate(1-) + carbamoyl phosphate(2-)  (intracellular)
   Genes: FBFL15_2069
   KEGG R08937

45. ATP:carbamate phosphotransferase, EC 2.7.2.2
   2 H(+) + carbamoyl phosphate(2-) + ADP ⇌ CO(2) + NH4(+) + ATP  (intracellular)
   KEGG R00150

46. L-proline:(acceptor) oxidoreductase, EC 1.5.99.8
   H(+) + AH2 + (S)-1-pyrroline-5-carboxylate ⇌ L-proline + an oxidized electron acceptor  (intracellular)
   Genes: FBFL15_1784 or FBFL15_3057 or MetaCyc_GHGD_1784_MONOMER
   KEGG R01253

47. ATP:N-acetyl-L-glutamate 5-phosphotransferase, EC 2.7.2.8
   ATP + N-acetyl-L-glutamate(2-) ⇌ N-acetyl-L-gamma-glutamyl phosphate(3-) + ADP  (intracellular)
   Genes: FBFL15_2070 or MetaCyc_GHGD_2070_MONOMER
   KEGG R02649